A KEGG organism pathway
Organism: Klebsiella aerogenes KCTC 2190 (Prokaryotes > Bacteria > Enterobacteria > Klebsiella) (part 10 of 11)
Derived from the reference map by orthology, which does not show that the pathway is active here.

[Further reactions]
- 3,4-Dihydroxymandelaldehyde <=> 3,4-Dihydroxyphenylethyleneglycol. 3,4-Dihydroxyphenylethyleneglycol + NAD+ <=> 3,4-Dihydroxymandelaldehyde + NADH + H+ (R04880, EC 1.1.1.1). Catalysed by S-(hydroxymethyl)glutathione dehydrogenase / alcohol dehydrogenase: EAE_20315; acetaldehyde dehydrogenase / alcohol dehydrogenase: EAE_16895; alcohol dehydrogenase, propanol-preferring: EAE_19760; alcohol dehydrogenase: EAE_06170, EAE_07475.
- 3,4-Dihydroxyphenylethyleneglycol <=> 3-Methoxy-4-hydroxyphenylethyleneglycol. S-Adenosyl-L-methionine + 3,4-Dihydroxyphenylethyleneglycol <=> S-Adenosyl-L-homocysteine + 3-Methoxy-4-hydroxyphenylethyleneglycol (R04881, EC 2.1.1.6). Catalysed by catechol O-methyltransferase: EAE_20435.
- 3,4-Dihydroxymandelate <=> 3-Methoxy-4-hydroxymandelate. S-Adenosyl-L-methionine + 3,4-Dihydroxymandelate <=> S-Adenosyl-L-homocysteine + 3-Methoxy-4-hydroxymandelate (R04887, EC 2.1.1.6). Catalysed by catechol O-methyltransferase: EAE_20435.
- L-Noradrenaline <=> L-Normetanephrine. S-Adenosyl-L-methionine + L-Noradrenaline <=> S-Adenosyl-L-homocysteine + L-Normetanephrine (R02534, EC 2.1.1.6). Catalysed by catechol O-methyltransferase: EAE_20435.
- Creatinine <=> N-Methylhydantoin. Creatinine + H2O <=> N-Methylhydantoin + Ammonia (R02922, EC 3.5.4.21). Catalysed by cytosine/creatinine deaminase: EAE_05115.
- L-Glutamate 5-semialdehyde <=> L-Glutamate. L-Glutamate 5-semialdehyde + NAD+ + H2O <=> L-Glutamate + NADH + H+ (R00245, EC 1.2.1.88). Catalysed by RHH-type transcriptional regulator, proline utilization regulon repressor / proline dehydrogenase / delta 1-pyrroline-5-carboxylate dehydrogenase: putA.
- 3'-Phosphoadenylyl sulfate <=> Adenylyl sulfate. 3'-Phosphoadenylyl sulfate + H2O <=> Adenylyl sulfate + Orthophosphate (R00508, EC 3.1.3.7). Catalysed by 3'(2'), 5'-bisphosphate nucleotidase: EAE_09515.
- D-Galactose <=> D-Tagatose (R13545, EC 5.3.1.4). Catalysed by L-arabinose isomerase: EAE_11090.
- Lactose <=> alpha-D-Glucose + D-Galactose. Lactose + H2O <=> alpha-D-Glucose + D-Galactose (R01678, EC 3.2.1.23). Catalysed by beta-galactosidase: lacZ (EAE_18475); evolved beta-galactosidase subunit alpha: ebgA (EAE_03895); evolved beta-galactosidase subunit beta: ebgC (EAE_03900).
- Raffinose <=> Sucrose. Raffinose + H2O <=> D-Galactose + Sucrose (R01103, EC 3.2.1.22). Catalysed by alpha-galactosidase: EAE_08760.
- Raffinose <=> Melibiose. Raffinose + H2O <=> Melibiose + D-Fructose (R02410, EC 3.2.1.26). Catalysed by beta-fructofuranosidase: EAE_02220, EAE_15490.
- Melibiose <=> D-Glucose. Melibiose + H2O <=> D-Galactose + D-Glucose (R01101, EC 3.2.1.22). Catalysed by alpha-galactosidase: EAE_08760.
- Stachyose <=> D-Gal alpha 1->6D-Gal alpha 1->6D-Glucose. Stachyose + H2O <=> D-Gal alpha 1->6D-Gal alpha 1->6D-Glucose + D-Fructose (R03635, EC 3.2.1.26). Catalysed by beta-fructofuranosidase: EAE_02220, EAE_15490.
- D-Gal alpha 1->6D-Gal alpha 1->6D-Glucose <=> D-Galactose. D-Gal alpha 1->6D-Gal alpha 1->6D-Glucose + H2O <=> D-Galactose + Melibiose (R05549, EC 3.2.1.22). Catalysed by alpha-galactosidase: EAE_08760.
- Raffinose <=> Stachyose. Stachyose + H2O <=> Raffinose + D-Galactose (R03634, EC 3.2.1.22). Catalysed by alpha-galactosidase: EAE_08760.
- sn-Glycerol 3-phosphate <=> Glycerone phosphate. sn-Glycerol 3-phosphate + NAD+ <=> Glycerone phosphate + NADH + H+ (R00842, EC 1.1.1.94). Catalysed by glycerol-3-phosphate dehydrogenase (NAD(P)+): gpsA (EAE_06250).
- sn-Glycerol 3-phosphate <=> Glycerone phosphate. sn-Glycerol 3-phosphate + NADP+ <=> Glycerone phosphate + NADPH + H+ (R00844, EC 1.1.1.94). Catalysed by glycerol-3-phosphate dehydrogenase (NAD(P)+): gpsA.
- sn-Glycerol 3-phosphate <=> Glycerol. ATP + Glycerol <=> ADP + sn-Glycerol 3-phosphate (R00847, EC 2.7.1.30). Catalysed by glycerol kinase: EAE_06510, EAE_13580.
- sn-Glycerol 3-phosphate <=> Glycerone phosphate. sn-Glycerol 3-phosphate + FAD <=> Glycerone phosphate + FADH2 (R00848, EC 1.1.5.3). Catalysed by glycerol-3-phosphate dehydrogenase: glpD (EAE_05370), glpA (EAE_24265); glycerol-3-phosphate dehydrogenase subunit B: EAE_24270; glycerol-3-phosphate dehydrogenase subunit C: glpC (EAE_24275).
- sn-Glycerol 3-phosphate <=> 1-Acyl-sn-glycerol 3-phosphate. Acyl phosphate + sn-Glycerol 3-phosphate <=> 1-Acyl-sn-glycerol 3-phosphate + Orthophosphate (R12241, EC 2.3.1.275). Catalysed by acyl phosphate:glycerol-3-phosphate acyltransferase: EAE_03665.
- 1-Organyl-2-lyso-sn-glycero-3-phosphocholine <=> 1-Radyl-2-acyl-sn-glycero-3-phosphocholine. 1-Radyl-2-acyl-sn-glycero-3-phosphocholine + H2O <=> 1-Organyl-2-lyso-sn-glycero-3-phosphocholine + Carboxylate (R07387, EC 3.1.1.4). Catalysed by phospholipase A1/A2: EAE_07930.
- 1,2-Diacyl-sn-glycerol <=> Phosphatidate. ATP + 1,2-Diacyl-sn-glycerol <=> ADP + Phosphatidate (R02240, EC 2.7.1.107). Catalysed by diacylglycerol kinase (ATP): EAE_08425.
- N-Acetyl-D-glucosamine 6-phosphate <=> D-Glucosamine 6-phosphate. N-Acetyl-D-glucosamine 6-phosphate + H2O <=> D-Glucosamine 6-phosphate + Acetate (R02059, EC 3.5.1.25). Catalysed by N-acetylglucosamine-6-phosphate deacetylase: nagA (EAE_13985).
- N-Acetyl-D-glucosamine 6-phosphate <=> N-Acetyl-D-mannosamine 6-phosphate (R02087, EC 5.1.3.9). Catalysed by N-acylglucosamine-6-phosphate 2-epimerase: EAE_03245.
- N-Acetyl-D-glucosamine 6-phosphate <=> N-Acetylmuramic acid 6-phosphate. (R)-Lactate + N-Acetyl-D-glucosamine 6-phosphate <=> N-Acetylmuramic acid 6-phosphate + H2O (R08555, EC 4.2.1.126). Catalysed by N-acetylmuramic acid 6-phosphate etherase: EAE_06710, EAE_18240.
- 3-(Methylthio)propanoate <=> 1,2-Dihydroxy-5-(methylthio)pent-1-en-3-one. 1,2-Dihydroxy-5-(methylthio)pent-1-en-3-one + Oxygen <=> 3-(Methylthio)propanoate + Formate + CO (R07363, EC 1.13.11.53). Catalysed by 1,2-dihydroxy-3-keto-5-methylthiopentene dioxygenase: EAE_13730.
- Phytic acid <=> Inositol 1,2,3,5,6-pentakisphosphate. Phytic acid + H2O <=> Inositol 1,2,3,5,6-pentakisphosphate + Orthophosphate (R03372, EC 3.1.3.26). Catalysed by 4-phytase / acid phosphatase: EAE_02525.
- Lactosylceramide <=> Globotriaosylceramide. H2O + Globotriaosylceramide <=> D-Galactose + Lactosylceramide (R05961, EC 3.2.1.22). Catalysed by alpha-galactosidase: EAE_08760.
- Globotriaosylceramide <=> Globoside. H2O + Globoside <=> N-Acetyl-D-galactosamine + Globotriaosylceramide (R05963, EC 3.2.1.52). Catalysed by hexosaminidase: EAE_09710.
- GM3 <=> GM2. GM2 + H2O <=> GM3 + N-Acetyl-D-galactosamine (R06004, EC 3.2.1.52). Catalysed by hexosaminidase: EAE_09710.
- 5-Dehydro-4-deoxy-D-glucuronate <=> (4S)-4,6-Dihydroxy-2,5-dioxohexanoate (R04383, EC 5.3.1.17). Catalysed by 4-deoxy-L-threo-5-hexosulose-uronate ketol-isomerase: EAE_13155.
- CDP-diacylglycerol <=> Phosphatidylglycerophosphate. CDP-diacylglycerol + sn-Glycerol 3-phosphate <=> CMP + Phosphatidylglycerophosphate (R01801, EC 2.7.8.5). Catalysed by CDP-diacylglycerol---glycerol-3-phosphate 3-phosphatidyltransferase: EAE_23015.
- Phosphatidylglycerophosphate <=> Phosphatidylglycerol. Phosphatidylglycerophosphate + H2O <=> Phosphatidylglycerol + Orthophosphate (R02029, EC 3.1.3.27). Catalysed by phosphatidylglycerophosphatase A: EAE_12560; phosphatidylglycerophosphatase B: EAE_21320.
- Cardiolipin <=> Phosphatidylglycerol. 2 Phosphatidylglycerol <=> Cardiolipin + Glycerol (R07390, EC 2.7.8.-). Catalysed by cardiolipin synthase A/B: EAE_14530, cls (EAE_16940).
- D-Glucose 6-phosphate <=> D-Glucose. ATP + D-Glucose <=> ADP + D-Glucose 6-phosphate (R00299, EC 2.7.1.2). Catalysed by glucokinase: glk.
- D-Glucose 6-phosphate <=> D-Fructose 6-phosphate (R00771, EC 5.3.1.9). Catalysed by glucose-6-phosphate isomerase: pgi.
- Lactosylceramide <=> Glucosylceramide. Lactosylceramide + H2O <=> Glucosylceramide + D-Galactose (R03355, EC 3.2.1.23). Catalysed by beta-galactosidase: lacZ.
- Lactosylceramide sulfate <=> Gangliotriaosylceramide-II3 sulfate. Gangliotriaosylceramide-II3 sulfate + H2O <=> Lactosylceramide sulfate + N-Acetyl-D-galactosamine (R12963, EC 3.2.1.52). Catalysed by hexosaminidase: EAE_09710.
- Glutathione <=> Cys-Gly. Glutathione + H2O <=> Cys-Gly + L-Glutamate (R00494, EC 3.4.19.13). Catalysed by gamma-glutamyltranspeptidase / glutathione hydrolase: ggt (EAE_05445).
- Cys-Gly <=> Glycine + L-Cysteine. Cys-Gly + H2O <=> L-Cysteine + Glycine (R00899, EC 3.4.11.1, 3.4.11.2, 3.4.11.23, 3.4.13.-). Catalysed by leucyl aminopeptidase: EAE_09765; aminopeptidase N: pepN (EAE_15260); dipeptidase D: EAE_11945; PepB aminopeptidase: EAE_00750.
- Glutathione <=> (5-L-Glutamyl)-L-amino acid. Glutathione + L-Amino acid <=> Cys-Gly + (5-L-Glutamyl)-L-amino acid (R01262, EC 2.3.2.2). Catalysed by gamma-glutamyltranspeptidase / glutathione hydrolase: ggt.
- Glutathione <=> R-S-Glutathione. RX + Glutathione <=> Halide + R-S-Glutathione (R03522, EC 2.5.1.18). Catalysed by glutathione S-transferase: EAE_05835, EAE_08565, EAE_14780, EAE_17905, EAE_24490.
- R-S-Glutathione <=> R-S-Cysteinylglycine. R-S-Glutathione + H2O <=> R-S-Cysteinylglycine + L-Glutamate (R03916, EC 2.3.2.2). Catalysed by gamma-glutamyltranspeptidase / glutathione hydrolase: ggt.
- R-S-Cysteinylglycine <=> S-Substituted L-cysteine. R-S-Cysteinylglycine + H2O <=> S-Substituted L-cysteine + Glycine (R04951, EC 3.4.11.1, 3.4.11.2, 3.4.11.23, 3.4.13.-). Catalysed by leucyl aminopeptidase: EAE_09765; aminopeptidase N: pepN; dipeptidase D: EAE_11945; PepB aminopeptidase: EAE_00750.
- Glutathione disulfide <=> Glutathione. 2 Glutathione + NADP+ <=> Glutathione disulfide + NADPH + H+ (R00115, EC 1.8.1.7). Catalysed by glutathione reductase (NADPH): EAE_05810.
- Glutathione <=> 5-Oxoproline + Cys-Gly. Glutathione <=> Cys-Gly + 5-Oxoproline (R11861, EC 4.3.2.7). Catalysed by glutathione-specific gamma-glutamylcyclotransferase: EAE_16765.
- Glutathione disulfide <=> Glutathione. Hydrogen peroxide + 2 Glutathione <=> Glutathione disulfide + 2 H2O (R00274, EC 1.11.1.9). Catalysed by glutathione peroxidase: btuE (EAE_17040).
- L-Fucose <=> L-Fucono-1,5-lactone. L-Fucose + NAD+ <=> L-Fucono-1,5-lactone + NADH + H+ (R08926, EC 1.1.1.122). Catalysed by D-threo-aldose 1-dehydrogenase: EAE_12040.
- L-Fucono-1,5-lactone <=> L-Fuconate. L-Fucono-1,5-lactone + H2O <=> L-Fuconate (R10689, EC 3.1.1.120). Catalysed by L-fucono-1,5-lactonase: EAE_05265.
- (R)-2,3-Dihydroxypropane-1-sulfonate <=> (2R)-3-Sulfolactate. (R)-2,3-Dihydroxypropane-1-sulfonate + 2 NAD+ + H2O <=> (2R)-3-Sulfolactate + 2 NADH + 2 H+ (R09545, EC 1.1.1.308). Catalysed by sulfopropanediol 3-dehydrogenase: EAE_05825.
- Nitroalkane <=> Nitrite. Ethylnitronate + Oxygen + Reduced FMN <=> Acetaldehyde + Nitrite + FMN + H2O (R00025, EC 1.13.12.16). Catalysed by nitronate monooxygenase: EAE_18745.
- (R)-Malate <=> Pyruvate. (R)-Malate + NAD+ <=> Pyruvate + CO2 + NADH + H+ (R00215, EC 1.1.1.83). Catalysed by tartrate dehydrogenase/decarboxylase / D-malate dehydrogenase: EAE_15900.
- (R,R)-Tartaric acid <=> Oxaloacetate. (R,R)-Tartaric acid <=> Oxaloacetate + H2O (R00339, EC 4.2.1.32). Catalysed by L(+)-tartrate dehydratase alpha subunit: EAE_04570; L(+)-tartrate dehydratase beta subunit: EAE_04565.
- 4-Hydroxy-2-oxoglutarate <=> Glyoxylate. 4-Hydroxy-2-oxoglutarate <=> Pyruvate + Glyoxylate (R00470, EC 4.1.3.42). Catalysed by 2-dehydro-3-deoxyphosphogluconate aldolase / (4S)-4-hydroxy-2-oxoglutarate aldolase: EAE_22800.
- L-Asparagine <=> L-Aspartate. ATP + L-Aspartate + Ammonia <=> AMP + Diphosphate + L-Asparagine (R00483, EC 6.3.1.1). Catalysed by aspartate--ammonia ligase: EAE_07225.
- L-Asparagine <=> L-Aspartate. L-Asparagine + H2O <=> L-Aspartate + Ammonia (R00485, EC 3.5.1.1). Catalysed by L-asparaginase: ansA (EAE_21695); L-asparaginase / beta-aspartyl-peptidase: EAE_14740.
- L-Asparagine <=> L-Aspartate. ATP + L-Aspartate + L-Glutamine + H2O <=> AMP + Diphosphate + L-Asparagine + L-Glutamate (R00578, EC 6.3.5.4). Catalysed by asparagine synthase (glutamine-hydrolysing): asnB (EAE_13970).
- ITP <=> IDP. ITP + H2O <=> IDP + Orthophosphate (R00719, EC 3.6.1.73). Catalysed by inosine/xanthosine triphosphatase: EAE_10640.
- ITP <=> IMP. ITP + H2O <=> IMP + Diphosphate (R00720, EC 3.6.1.66). Catalysed by XTP/dITP diphosphohydrolase: EAE_03155; nucleoside triphosphate diphosphatase: mazG.
- ITP <=> IDP. ATP + IDP <=> ADP + ITP (R00722, EC 2.7.4.6). Catalysed by nucleoside-diphosphate kinase: ndk.
- Ethanol <=> Acetaldehyde. Ethanol + NADP+ <=> Acetaldehyde + NADPH + H+ (R00746, EC 1.1.1.2). Catalysed by alcohol/geraniol dehydrogenase (NADP+): EAE_09865; alcohol dehydrogenase (NADP+): EAE_06675.
- Ethanol <=> Acetaldehyde. Ethanol + NAD+ <=> Acetaldehyde + NADH + H+ (R00754, EC 1.1.1.1). Catalysed by S-(hydroxymethyl)glutathione dehydrogenase / alcohol dehydrogenase: EAE_20315; acetaldehyde dehydrogenase / alcohol dehydrogenase: EAE_16895; alcohol dehydrogenase, propanol-preferring: EAE_19760; alcohol dehydrogenase: EAE_06170, EAE_07475.
- Maltose 6'-phosphate <=> D-Glucose 6-phosphate. H2O + Maltose 6'-phosphate <=> D-Glucose + D-Glucose 6-phosphate (R00838, EC 3.2.1.122). Catalysed by maltose-6'-phosphate glucosidase: EAE_06940.
- Mannitol <=> D-Fructose. Mannitol + NAD+ <=> D-Fructose + NADH + H+ (R00868, EC 1.1.1.11). Catalysed by D-arabinitol 4-dehydrogenase: EAE_23640.
- D-Ribose <=> D-Ribose 5-phosphate. ATP + D-Ribose <=> ADP + D-Ribose 5-phosphate (R01051, EC 2.7.1.15). Catalysed by ribokinase: EAE_07265, EAE_07450.
- ADP-ribose <=> D-Ribose 5-phosphate. ADP-ribose + H2O <=> AMP + D-Ribose 5-phosphate (R01054, EC 3.6.1.13, 3.6.1.-). Catalysed by ADP-ribose diphosphatase: nudF (EAE_03590), EAE_06690; ADP compounds hydrolase: nudE (EAE_05210).
- Histamine <=> L-Histidine. L-Histidine <=> Histamine + CO2 (R01167, EC 4.1.1.22). Catalysed by histidine decarboxylase: EAE_02560.
- Butanal <=> Butanoyl-CoA. Butanal + CoA + NAD+ <=> Butanoyl-CoA + NADH + H+ (R01172, EC 1.2.1.10). Catalysed by acetaldehyde dehydrogenase (acetylating): EAE_10085; acetaldehyde dehydrogenase / alcohol dehydrogenase: EAE_16895.
- 2-Oxosuccinamate <=> Oxaloacetate. 2-Oxosuccinamate + H2O <=> Oxaloacetate + Ammonia (R00348, EC 3.5.1.3). Catalysed by omega-amidase: EAE_11865.
- Phenyllactate <=> Phenylpyruvate. Phenyllactate + NAD+ <=> Phenylpyruvate + NADH + H+ (R01370, EC 1.1.1.237). Catalysed by hydroxycarboxylate dehydrogenase B: EAE_17445.
- Phenyllactate <=> Phenylpyruvate. Phenyllactate + NADP+ <=> Phenylpyruvate + NADPH + H+ (R01371, EC 1.1.1.237). Catalysed by hydroxycarboxylate dehydrogenase B: EAE_17445.
- Acyl-[acyl-carrier protein] <=> trans-2,3-Dehydroacyl-[acyl-carrier protein]. Acyl-[acyl-carrier protein] + NADP+ <=> trans-2,3-Dehydroacyl-[acyl-carrier protein] + NADPH + H+ (R01404, EC 1.3.1.10). Catalysed by enoyl-[acyl-carrier protein] reductase I: EAE_21270.
- 5-Methylcytosine <=> Thymine. 5-Methylcytosine + H2O <=> Thymine + Ammonia (R01411, EC 3.5.4.1). Catalysed by cytosine/creatinine deaminase: EAE_05115.
- 1,4-beta-D-Xylan <=> D-Xylose. D-Xylose + 1,4-beta-D-Xylan <=> 1,4-beta-D-Xylan + H2O (R01433, EC 3.2.1.37). Catalysed by xylan 1,4-beta-xylosidase: EAE_20780.
- D-Xylose <=> D-Xylulose (R01432, EC 5.3.1.5). Catalysed by xylose isomerase: EAE_06120.
- Cob(I)alamin <=> Cobamide coenzyme. ATP + Cob(I)alamin <=> Triphosphate + Cobamide coenzyme (R01492, EC 2.5.1.17). Catalysed by cob(I)alamin adenosyltransferase: EAE_21370.
- Deoxycytidine <=> dCMP. dCMP + H2O <=> Deoxycytidine + Orthophosphate (R01664, EC 3.1.3.5, 3.1.3.89, 3.1.3.-). Catalysed by 5'-nucleotidase: EAE_13975; 5'/3'-nucleotidase: surE, EAE_18920; 5'-deoxynucleotidase: EAE_24445; pyrimidine 5'-nucleotidase: EAE_10550; 5'-nucleotidase / UDP-sugar diphosphatase: ushA.
- Pyridoxal <=> Pyridoxine. Pyridoxine + NADP+ <=> Pyridoxal + NADPH + H+ (R01708, EC 1.1.1.65). Catalysed by pyridoxine 4-dehydrogenase: EAE_02265.
- Pyridoxal <=> Pyridoxamine. Pyridoxamine + H2O + Oxygen <=> Pyridoxal + Ammonia + Hydrogen peroxide (R01710, EC 1.4.3.5). Catalysed by pyridoxamine 5'-phosphate oxidase: EAE_17890.
- Pyridoxal <=> Pyridoxine. Pyridoxine + Oxygen <=> Pyridoxal + Hydrogen peroxide (R01711, EC 1.4.3.5). Catalysed by pyridoxamine 5'-phosphate oxidase: EAE_17890.
- (R)-S-Lactoylglutathione <=> (R)-Lactate. (R)-S-Lactoylglutathione + H2O <=> Glutathione + (R)-Lactate (R01736, EC 3.1.2.6). Catalysed by hydroxyacylglutathione hydrolase: EAE_11835, EAE_15235.
- 2-Keto-D-gluconic acid <=> D-Gluconic acid. D-Gluconic acid + NADP+ <=> 2-Keto-D-gluconic acid + NADPH + H+ (R01739, EC 1.1.1.215). Catalysed by glyoxylate/hydroxypyruvate/2-ketogluconate reductase: EAE_06060.
- 2-Keto-D-gluconic acid <=> D-Gluconic acid. D-Gluconic acid + FAD <=> 2-Keto-D-gluconic acid + FADH2 (R01741, EC 1.1.99.3). Catalysed by gluconate 2-dehydrogenase alpha chain: EAE_17475; gluconate 2-dehydrogenase gamma chain: EAE_17470; gluconate 2-dehydrogenase (acceptor) , cytochrome c subunit: EAE_17480.
- O-Acetyl-L-homoserine <=> L-Homoserine. Acetyl-CoA + L-Homoserine <=> CoA + O-Acetyl-L-homoserine (R01776, EC 2.3.1.31). Catalysed by homoserine O-succinyltransferase/O-acetyltransferase: EAE_08250.
- Quinate <=> 3-Dehydroquinate. Quinate + PQQ <=> PQQH2 + 3-Dehydroquinate (R01873, EC 1.1.5.8). Catalysed by quinate dehydrogenase (quinone): EAE_17560, EAE_20300.
- Glutathionylspermidine <=> Spermidine + Glutathione. ATP + Glutathione + Spermidine <=> ADP + Orthophosphate + Glutathionylspermidine (R01917, EC 6.3.1.8). Catalysed by glutathionylspermidine amidase/synthetase: EAE_03450.
- Glutathionylspermidine <=> Spermidine + Glutathione. Glutathionylspermidine + H2O <=> Glutathione + Spermidine (R01918, EC 3.5.1.78). Catalysed by glutathionylspermidine amidase/synthetase: EAE_03450.
- O-Acetyl-L-homoserine <=> L-Homocysteine. O-Acetyl-L-homoserine + Thiosulfate + Thioredoxin + H+ <=> L-Homocysteine + Sulfite + Thioredoxin disulfide + Acetate (R02026). Catalysed by cystathionine gamma-synthase: EAE_07595.
- Mannitol <=> D-Mannitol 1-phosphate. D-Mannitol 1-phosphate + H2O <=> Mannitol + Orthophosphate (R02167, EC 3.1.3.22). Catalysed by mannitol-1-/sugar-/sorbitol-6-phosphatase: EAE_24455; mannitol-1-/sugar-/sorbitol-6-/2-deoxyglucose-6-phosphatase: EAE_21505.
- D-Mannitol 1-phosphate <=> D-Fructose 6-phosphate. D-Mannitol 1-phosphate + NAD+ <=> D-Fructose 6-phosphate + NADH + H+ (R00758, EC 1.1.1.17). Catalysed by mannitol-1-phosphate 5-dehydrogenase: EAE_06205.
- (S)-Lactaldehyde <=> Methylglyoxal. (S)-Lactaldehyde + NAD+ <=> Methylglyoxal + NADH + H+ (R10715, EC 1.1.1.6). Catalysed by glycerol dehydrogenase: EAE_03845, gldA.
- Arachidonate <=> Phosphatidylcholine. Phosphatidylcholine + H2O <=> 1-Acyl-sn-glycero-3-phosphocholine + Arachidonate (R01317, EC 3.1.1.4). Catalysed by phospholipase A1/A2: EAE_07930.
- Nicotinamide-beta-riboside <=> Nicotinamide. Nicotinamide-beta-riboside + Orthophosphate <=> Nicotinamide + alpha-D-Ribose 1-phosphate (R02294, EC 2.4.2.1). Catalysed by purine-nucleoside phosphorylase: EAE_10595.
- Nicotinamide-beta-riboside <=> Nicotinamide D-ribonucleotide. Nicotinamide D-ribonucleotide + H2O <=> Nicotinamide-beta-riboside + Orthophosphate (R02323, EC 3.1.3.5). Catalysed by 5'-nucleotidase: EAE_13975; 5'/3'-nucleotidase: surE, EAE_18920; 5'-nucleotidase / UDP-sugar diphosphatase: ushA.
- Nicotinamide D-ribonucleotide <=> NAD+. NAD+ + H2O <=> AMP + Nicotinamide D-ribonucleotide (R00103, EC 3.6.1.22, 3.6.1.9). Catalysed by NAD+ diphosphatase: nudC; nucleoside triphosphate diphosphatase: mazG.
- Nicotinamide D-ribonucleotide <=> NAD+. ATP + Nicotinamide D-ribonucleotide <=> Diphosphate + NAD+ (R00137, EC 2.7.7.1, 2.7.7.18). Catalysed by nicotinate-nucleotide adenylyltransferase: nadD; HTH-type transcriptional regulator, transcriptional repressor of NAD biosynthesis genes: EAE_10620.
- Nicotinamide D-ribonucleotide <=> Nicotinate D-ribonucleotide. Nicotinamide D-ribonucleotide + H2O <=> Nicotinate D-ribonucleotide + Ammonia (R02322, EC 3.5.1.42). Catalysed by nicotinamide-nucleotide amidase: EAE_01525.
- Nicotinamide-beta-riboside <=> Nicotinamide D-ribonucleotide. ATP + Nicotinamide-beta-riboside <=> ADP + Nicotinamide D-ribonucleotide (R02324, EC 2.7.1.22). Catalysed by HTH-type transcriptional regulator, transcriptional repressor of NAD biosynthesis genes: EAE_10620.
- L-Rhamnose <=> L-Rhamnulose (R02437, EC 5.3.1.14). Catalysed by L-rhamnose isomerase: EAE_07485.
- L-Rhamnulose <=> L-Rhamnulose 1-phosphate. ATP + L-Rhamnulose <=> ADP + L-Rhamnulose 1-phosphate (R03014, EC 2.7.1.5). Catalysed by rhamnulokinase: rhaB.
- L-Rhamnulose 1-phosphate <=> Glycerone phosphate. L-Rhamnulose 1-phosphate <=> Glycerone phosphate + (S)-Lactaldehyde (R02263, EC 4.1.2.19). Catalysed by rhamnulose-1-phosphate aldolase: EAE_07480.
- 2,4-Diketo-3-deoxy-L-fuconate <=> (S)-Lactate. 2,4-Diketo-3-deoxy-L-fuconate + H2O <=> (S)-Lactate + Pyruvate (R10691, EC 3.7.1.26). Catalysed by 2,4-didehydro-3-deoxy-L-rhamnonate hydrolase: EAE_05275.
- Deoxycytidine <=> Deoxyuridine. Deoxycytidine + H2O <=> Deoxyuridine + Ammonia (R02485, EC 3.5.4.5). Catalysed by cytidine deaminase: EAE_23915.
- Deoxyuridine <=> dUMP. ATP + Deoxyuridine <=> ADP + dUMP (R02099, EC 2.7.1.21). Catalysed by thymidine kinase: EAE_16890.
- Deoxyuridine <=> dUMP. dUMP + H2O <=> Deoxyuridine + Orthophosphate (R02102, EC 3.1.3.5, 3.1.3.89, 3.1.3.-). Catalysed by 5'-nucleotidase: EAE_13975; 5'/3'-nucleotidase: surE, EAE_18920; 5'-deoxynucleotidase: EAE_24445; pyrimidine 5'-nucleotidase: EAE_10550; 5'-nucleotidase / UDP-sugar diphosphatase: ushA.
- Deoxyuridine <=> Uracil. Deoxyuridine + Orthophosphate <=> Uracil + 2-Deoxy-D-ribose 1-phosphate (R02484, EC 2.4.2.3, 2.4.2.4, 2.4.2.1). Catalysed by uridine phosphorylase: EAE_07985; thymidine phosphorylase: deoA; purine-nucleoside phosphorylase: EAE_10595.
- (R)-Lactaldehyde <=> Methylglyoxal. (R)-Lactaldehyde + NAD+ <=> Methylglyoxal + NADH + H+ (R02527, EC 1.1.1.79). Catalysed by glyoxylate/hydroxypyruvate reductase: ghrA.
- (R)-S-Lactoylglutathione <=> Methylglyoxal. (R)-S-Lactoylglutathione <=> Glutathione + Methylglyoxal (R02530, EC 4.4.1.5). Catalysed by lactoylglutathione lyase: EAE_17600, EAE_17820.
- Mannitol <=> D-Mannitol 1-phosphate. Protein N(pi)-phospho-L-histidine + Mannitol <=> Protein histidine + D-Mannitol 1-phosphate (R02704, EC 2.7.1.197). Catalysed by mannitol PTS system EIICBA or EIICB component: EAE_06200.
- beta-D-Fructose 6-phosphate <=> alpha-D-Glucose 6-phosphate. alpha-D-Glucose 6-phosphate <=> beta-D-Fructose 6-phosphate (R02740, EC 5.3.1.9). Catalysed by glucose-6-phosphate isomerase: pgi.
- 2-Deoxy-D-ribose 1-phosphate <=> 2-Deoxy-D-ribose 5-phosphate (R02749, EC 5.4.2.7). Catalysed by phosphopentomutase: EAE_10590.
- 2-Deoxy-D-ribose 5-phosphate <=> D-Glyceraldehyde 3-phosphate. 2-Deoxy-D-ribose 5-phosphate <=> D-Glyceraldehyde 3-phosphate + Acetaldehyde (R01066, EC 4.1.2.4). Catalysed by deoxyribose-phosphate aldolase: EAE_10580.
- 2-Deoxy-D-ribose 5-phosphate <=> Deoxyribose. 2-Deoxy-D-ribose 5-phosphate + ADP <=> Deoxyribose + ATP (R02750, EC 2.7.1.15). Catalysed by ribokinase: EAE_07265, EAE_07450.
- 3-Oxoacyl-[acyl-carrier protein] <=> (3R)-3-Hydroxyacyl-[acyl-carrier protein]. (3R)-3-Hydroxyacyl-[acyl-carrier protein] + NADP+ <=> 3-Oxoacyl-[acyl-carrier protein] + NADPH + H+ (R02767, EC 1.1.1.100). Catalysed by 3-oxoacyl-[acyl-carrier protein] reductase: EAE_02335, fabG, EAE_12625, EAE_13695, EAE_19740.
- (3R)-3-Hydroxyacyl-[acyl-carrier protein] <=> trans-2,3-Dehydroacyl-[acyl-carrier protein]. (3R)-3-Hydroxyacyl-[acyl-carrier protein] <=> trans-2,3-Dehydroacyl-[acyl-carrier protein] + H2O (R10208, EC 4.2.1.59). Catalysed by 3-hydroxyacyl-[acyl-carrier protein] dehydratase / trans-2-decenoyl-[acyl-carrier protein] isomerase: EAE_15335; 3-hydroxyacyl-[acyl-carrier-protein] dehydratase: fabZ.
- UDP-N-acetylmuramoyl-L-alanine <=> UDP-N-acetylmuramoyl-L-alanyl-D-glutamate. ATP + UDP-N-acetylmuramoyl-L-alanine + D-Glutamate <=> ADP + Orthophosphate + UDP-N-acetylmuramoyl-L-alanyl-D-glutamate (R02783, EC 6.3.2.9). Catalysed by UDP-N-acetylmuramoylalanine--D-glutamate ligase: murD (EAE_11250).
- UDP-N-acetylmuramoyl-L-alanyl-gamma-D-glutamyl-L-lysine <=> UDPMurNAc(oyl-L-Ala-D-gamma-Glu-L-Lys-D-Ala-D-Ala). ATP + UDP-N-acetylmuramoyl-L-alanyl-gamma-D-glutamyl-L-lysine + D-Alanyl-D-alanine <=> ADP + Orthophosphate + UDPMurNAc(oyl-L-Ala-D-gamma-Glu-L-Lys-D-Ala-D-Ala) (R04573, EC 6.3.2.10). Catalysed by UDP-N-acetylmuramoyl-tripeptide--D-alanyl-D-alanine ligase: murF.
- UDPMurNAc(oyl-L-Ala-D-gamma-Glu-L-Lys-D-Ala-D-Ala) <=> MurAc(oyl-L-Ala-D-gamma-Glu-L-Lys-D-Ala-D-Ala)-diphospho-undecaprenol. UDPMurNAc(oyl-L-Ala-D-gamma-Glu-L-Lys-D-Ala-D-Ala) + di-trans,poly-cis-Undecaprenyl phosphate <=> UMP + MurAc(oyl-L-Ala-D-gamma-Glu-L-Lys-D-Ala-D-Ala)-diphospho-undecaprenol (R05629, EC 2.7.8.13). Catalysed by phospho-N-acetylmuramoyl-pentapeptide-transferase: mraY.
- MurAc(oyl-L-Ala-D-gamma-Glu-L-Lys-D-Ala-D-Ala)-diphospho-undecaprenol <=> Undecaprenyl-diphospho-N-acetylmuramoyl-(N-acetylglucosamine)-L-alanyl-gamma-D-glutamyl-L-lysyl-D-alanyl-D-alanine. MurAc(oyl-L-Ala-D-gamma-Glu-L-Lys-D-Ala-D-Ala)-diphospho-undecaprenol + UDP-N-acetyl-alpha-D-glucosamine <=> Undecaprenyl-diphospho-N-acetylmuramoyl-(N-acetylglucosamine)-L-alanyl-gamma-D-glutamyl-L-lysyl-D-alanyl-D-alanine + UDP (R05662, EC 2.4.1.227). Catalysed by UDP-N-acetylglucosamine--N-acetylmuramyl-(pentapeptide) pyrophosphoryl-undecaprenol N-acetylglucosamine transferase: murG.
- XTP <=> Xanthosine 5'-phosphate. XTP + H2O <=> Xanthosine 5'-phosphate + Diphosphate (R02720, EC 3.6.1.66). Catalysed by XTP/dITP diphosphohydrolase: EAE_03155.
- Pantetheine <=> Pantetheine 4'-phosphate. ATP + Pantetheine <=> ADP + Pantetheine 4'-phosphate (R02971, EC 2.7.1.33). Catalysed by type I pantothenate kinase: EAE_08085.
- UDP-N-acetylmuramoyl-L-alanine <=> UDP-N-acetylmuramate. ATP + UDP-N-acetylmuramate + L-Alanine <=> ADP + Orthophosphate + UDP-N-acetylmuramoyl-L-alanine (R03193, EC 6.3.2.8). Catalysed by UDP-N-acetylmuramate--alanine ligase: murC (EAE_11265).
- O-Acetyl-L-homoserine <=> L-Cystathionine. O-Acetyl-L-homoserine + L-Cysteine <=> L-Cystathionine + Acetate (R03217, EC 2.5.1.48). Catalysed by cystathionine gamma-synthase: EAE_07595.
- 3-Hydroxyphenylacetate <=> 3,4-Dihydroxyphenylacetate. 3-Hydroxyphenylacetate + Oxygen + NADH + H+ <=> 3,4-Dihydroxyphenylacetate + NAD+ + H2O (R03299, EC 1.14.14.9). Catalysed by 4-hydroxyphenylacetate 3-monooxygenase: EAE_10315; flavin reductase (NADH): hpaC.
- 2-Carboxy-2,5-dihydro-5-oxofuran-2-acetate <=> 3-Carboxy-cis,cis-muconate (R03307, EC 5.5.1.2). Catalysed by 3-carboxy-cis,cis-muconate cycloisomerase: EAE_18185.
- 3-Carboxy-cis,cis-muconate <=> 3,4-Dihydroxybenzoate. 3,4-Dihydroxybenzoate + Oxygen <=> 3-Carboxy-cis,cis-muconate (R01631, EC 1.13.11.3). Catalysed by protocatechuate 3,4-dioxygenase, alpha subunit: EAE_20290; protocatechuate 3,4-dioxygenase, beta subunit: EAE_20285.

The pathway described above: Metabolic pathways - Klebsiella aerogenes KCTC 2190
KEGG pathway eae01100
